One subsystem of AGORA2 Escherichia coli 2534 86, a genome-scale metabolic model of Escherichia coli 2534 86, version 2.01: 31 reactions and 36 genes.

- 5-Dehydro-D-gluconate + proton + Nicotinamide adenine dinucleotide phosphate - reduced <-> D-gluconate + Nicotinamide adenine dinucleotide phosphate in the cytosol. 5-dehydro-D-gluconate reductase (EC 1.1.1.69), no gene assigned. MetaNetX MNXR7181.
- D-gluconate -> 2-Dehydro-3-deoxy-D-gluconate + Water in the cytosol. Gluconate dehydratase (EC 4.2.1.39), encoded by WP_001273741.1. MetaNetX MNXR7637.
- ATP + D-gluconate -> 6-Phospho-D-gluconate + ADP + proton in the cytosol. gluconokinase (EC 2.7.1.12), encoded by (WP_000108330.1 or EC253486_RS04320) or (WP_000108330.1 or EC253486_RS04320). Rhea 19436; KEGG R01737; MetaNetX MNXR100390.
- 6-Phospho-D-gluconate -> 2-Dehydro-3-deoxy-D-gluconate 6-phosphate + Water in the cytosol. 6-phosphogluconate dehydratase (EC 4.2.1.12), encoded by 754079.3.2707_2.peg. MetaNetX MNXR1874.
- 2-Dehydro-3-deoxy-D-gluconate 6-phosphate -> Glyceraldehyde 3-phosphate + Pyruvate in the cytosol. 2-dehydro-3-deoxy-phosphogluconate aldolase (EC 4.1.2.14), no gene assigned.
- 2-deoxy-D-ribose 5-phosphate(2-) <-> Acetaldehyde + Glyceraldehyde 3-phosphate in the cytosol. 2-Deoxy-D-ribose-5-phosphate acetaldehyde-lyase (EC 4.1.2.4), encoded by EC253486_RS22780. MetaNetX MNXR50871.
- Glyceraldehyde 3-phosphate + Sedoheptulose 7-phosphate <-> D-Erythrose 4-phosphate + D-Fructose 6-phosphate in the cytosol. Transaldolase (EC 2.2.1.2), encoded by 754079.3.3508_41.peg or 754079.3.367_41.peg. KEGG R01827; MetaNetX MNXR104715.
- Sedoheptulose 1,7-bisphosphate <-> Dihydroxyacetone phosphate + D-Erythrose 4-phosphate in the cytosol. Sedoheptulose 1,7-bisphosphate D-glyceraldehyde-3-phosphate-lyase (EC 4.1.2.13), encoded by EC253486_RS06855 or EC253486_RS10920. MetaNetX MNXR2186.
- D-Erythrose 4-phosphate + D-xylulose 5-phosphate(2-) <-> D-Fructose 6-phosphate + Glyceraldehyde 3-phosphate in the cytosol. Transketolase (EC 2.2.1.1), encoded by 754079.3.3509_42.peg or 754079.3.4008_42.peg. KEGG R01830; MetaNetX MNXR104869.
- proton + Thiamine diphosphate + D-xylulose 5-phosphate(2-) <-> alpha,beta-Dihydroxyethyl-ThDP + Glyceraldehyde 3-phosphate in the cytosol. D-xylulose-5-phosphate:thiamin diphosphate glycolaldehydetransferase, encoded by WP_000006806.1.
- alpha-D-Ribose 5-phosphate + D-xylulose 5-phosphate(2-) <-> Glyceraldehyde 3-phosphate + Sedoheptulose 7-phosphate in the cytosol. Transketolase (EC 2.2.1.1), encoded by 754079.3.3509_42.peg or 754079.3.4008_42.peg. MetaNetX MNXR104868.
- ATP + Sedoheptulose 7-phosphate -> ADP + proton + Sedoheptulose 1,7-bisphosphate in the cytosol. ATPSedoheptulose 7-phosphate 1-phosphotransferase (EC 2.7.1.11), encoded by EC253486_RS01825. MetaNetX MNXR4174.
- 6-Phospho-D-gluconate + Nicotinamide adenine dinucleotide phosphate -> Carbon dioxide + Nicotinamide adenine dinucleotide phosphate - reduced + D-ribulose 5-phosphate(2-) in the cytosol. Phosphogluconate Dehydrogenase (EC 1.1.1.351, 1.1.1.44), encoded by 754079.3.3015_18.peg. Rhea 10119; KEGG R01528; MetaNetX MNXR100389.
- D-ribulose 5-phosphate(2-) <-> D-xylulose 5-phosphate(2-) in the cytosol. Ribulose 5-Phosphate 3-Epimerase (EC 5.1.3.1), encoded by WP_000816280.1 or EC253486_RS04570. KEGG R01529; MetaNetX MNXR104083.
- alpha-D-Ribose 5-phosphate <-> D-ribulose 5-phosphate(2-) in the cytosol. Ribose-5-Phosphate Isomerase (EC 5.3.1.6), encoded by 754079.3.5345_40.peg. MetaNetX MNXR104084.
- ATP + 2-deoxy-D-ribose -> 2-deoxy-D-ribose 5-phosphate(2-) + ADP + proton in the cytosol. Deoxyribokinase (EC 2.7.1.15), encoded by EC253486_RS02645 or WP_000621651.1 or WP_001300603.1. Rhea 30874; KEGG R02750; MetaNetX MNXR97781.
- 2-Deoxy-D-ribose 1-phosphate <-> 2-deoxy-D-ribose 5-phosphate(2-) in the cytosol. 2-Deoxy-D-Ribose 1-Phosphate 1, 5-Phosphomutase Ec:5.4.2.7, encoded by (WP_000090578.1 or WP_000816471.1 or EC253486_RS22770) or EC253486_RS00220. MetaNetX MNXR4396.
- beta-D-glucose 6-phosphate + Nicotinamide adenine dinucleotide phosphate <-> 6-phospho-D-glucono-1,5-lactone + proton + Nicotinamide adenine dinucleotide phosphate - reduced in the cytosol. beta-D-Glucose-6-phosphateNADP+ 1-oxoreductase (EC 1.1.1.49), encoded by 754079.3.2708_46.peg. MetaNetX MNXR2456.
- 6-phospho-D-glucono-1,5-lactone + Water -> 6-Phospho-D-gluconate + proton in the cytosol. 6-Phosphogluconolactonase (EC 3.1.1.31), encoded by 754079.3.1186_32.peg. Rhea 12559; KEGG R02035; MetaNetX MNXR102539.
- D-Glucose 6-phosphate + Nicotinamide adenine dinucleotide phosphate -> 6-phospho-D-glucono-1,5-lactone + proton + Nicotinamide adenine dinucleotide phosphate - reduced in the cytosol. glucose 6-phosphate dehydrogenase, encoded by 754079.3.2708_46.peg.
- D-glucose [periplasm] + Water [periplasm] + Ubiquinone-8 [cytosol] -> D-gluconate [periplasm] + proton [periplasm] + Ubiquinol-8 [cytosol]. Glucose dehydrogenase (ubiquinone-8 as acceptor), periplasmatic, no gene assigned.
- beta D-glucose + Menaquinone 8 <-> Gluconolactone + Menaquinol 8 in the cytosol. beta-D-Glucose:quinone 1-oxoreductase (menaquinone), encoded by 754079.3.482_17.peg.
- beta D-glucose + Ubiquinone-8 -> Gluconolactone + Ubiquinol-8 in the cytosol. beta-D-Glucose:quinone 1-oxoreductase (ubiquinone), irreversible, encoded by 754079.3.482_17.peg.
- Sedoheptulose + ATP <-> Sedoheptulose 1-phosphate + ADP + proton in the cytosol. ATP:Sedoheptulose 1-Phosphotransferase (EC 2.7.1.3), encoded by EC253486_RS01525. KEGG R03819.
- 5-Dehydro-D-gluconate + proton + Nicotinamide adenine dinucleotide - reduced <-> L-Idonate + Nicotinamide adenine dinucleotide in the cytosol. L-idonate 5-dehydrogenase (EC 1.1.1.264), no gene assigned. MetaNetX MNXR21918.
- alpha-D-Ribose 1-phosphate <-> alpha-D-Ribose 5-phosphate in the cytosol. Phosphopentomutase (EC 5.4.2.-, 5.4.2.2, 5.4.2.7), encoded by (WP_000816471.1 or WP_000090578.1 or EC253486_RS22770) or (WP_000775799.1 or EC253486_RS15310) or EC253486_RS00220. MetaNetX MNXR103115.
- ATP + alpha-D-Ribose 5-phosphate <-> AMP + proton + 5-Phospho-alpha-D-ribose 1-diphosphate in the cytosol. Phosphoribosylpyrophosphate Synthetase (EC 2.7.6.1), encoded by WP_001298109.1 or EC253486_RS16080. MetaNetX MNXR103215.
- ATP + D-ribose -> ADP + proton + alpha-D-Ribose 5-phosphate in the cytosol. Ribokinase (EC 2.7.1.15), encoded by EC253486_RS02645 or WP_001300603.1 or WP_000621651.1. MetaNetX MNXR103431.
- ATP + D-ribulose -> ADP + proton + D-ribulose 5-phosphate(2-) in the cytosol. D-Ribulokinase (EC 2.7.1.47), encoded by (EC253486_RS22380 or WP_000951783.1) or (EC253486_RS10885 or WP_001195587.1).
- ATP + L-Ribulose -> ADP + proton + L-Ribulose 5-phosphate in the cytosol. L-ribulokinase (L-ribulose) (EC 2.7.1.16), encoded by WP_000951783.1 or EC253486_RS22380. MetaNetX MNXR5448.
- ATP + D-xylulose -> ADP + proton + D-xylulose 5-phosphate(2-) in the cytosol. Xylulokinase (EC 2.7.1.17), no gene assigned. KEGG R01639; MetaNetX MNXR105255.

Subsystem: Pentose phosphate pathway